One subsystem of Path2Models BMID000000142074, a genome-scale metabolic model of Chlamydophila psittaci (strain ATCC VR-125 / 6BC): 13 reactions and 6 genes.
The model assigns no subsystems; reactions are grouped by the KEGG pathway of their KEGG reaction, so a group may be only a fragment of its pathway. Arrows are two-way because the pipeline did not curate directions.

1. ATP:L-aspartate 4-phosphotransferase, EC 2.7.2.4
   ATP + L-aspartate(1-) ⇌ 4-phosphonato-L-aspartic acid(2-) + ADP  (intracellular)
   Genes: G5O_RS08690 or MetaCyc_GC1A_772_MONOMER

2. L-Aspartate-4-semialdehyde:NADP+ oxidoreductase (phosphorylating), EC 1.2.1.11
   H(+) + 4-phosphonato-L-aspartic acid(2-) + NADPH ⇌ L-aspartate 4-semialdehyde + NADP(+) + phosphate  (intracellular)
   Genes: asd or MetaCyc_GC1A_999_MONOMER

3. L-homoserine:NADP+ oxidoreductase, EC 1.1.1.3
   H(+) + L-aspartate 4-semialdehyde + NADPH ⇌ L-homoserine zwitterion + NADP(+)  (intracellular)

4. 1,2-dihydroxy-5-(methylthio)pent-1-en-3-one:oxygen oxidoreductase (formate-forming), EC 1.13.11.54
   H(+) + 4-methylthio-2-oxobutanoate + formate ⇌ dioxygen + 1,2-dihydroxy-3-keto-5-methylthiopentene  (intracellular)

5. 2-hydroxy-5-(methylthio)-3-oxopent-1-enyl phosphate phosphohydrolase, EC 3.1.3.77, 3.1.3.87
   H2O + 5-(methylsulfanyl)-2,3-dioxopentyl phosphate(2-) ⇌ H(+) + 1,2-dihydroxy-3-keto-5-methylthiopentene + phosphate  (intracellular)

6. L-cysteate bisulfite-lyase (deaminating), EC 4.4.1.25
   H2O + L-cysteate(1-) ⇌ NH4(+) + pyruvate + HSO(3)(-)  (intracellular)

7. 5-Methyltetrahydrofolate:L-homocysteine S-methyltransferase, EC 2.1.1.13, 2.1.1.14
   L-methionine zwitterion + (6S)-5,6,7,8-tetrahydrofolate ⇌ homocysteine zwitterion + 5-methyltetrahydrofolate(2-)  (intracellular)

8. S-Adenosyl-L-methionine:DNA (cytosine-5-)-methyltransferase, EC 2.1.1.37
   H(+) + a DNA 5-methylcytosine + S-adenosyl-L-homocysteine ⇌ DNA-Cytosines + S-adenosyl-L-methionine  (intracellular)
   Genes: MetaCyc_GC1A_562_MONOMER

9. 3-sulfino-L-alanine:2-oxoglutarate aminotransferase, EC 2.6.1.-, 2.6.1.1
   2-oxoglutarate + 3-sulfino-L-alanine ⇌ 3-sulfinyl-pyruvate + L-glutamate  (intracellular)
   Genes: MetaCyc_GC1A_311_MONOMER

10. L-cysteate:2-oxoglutarate aminotransferase, EC 2.6.1.1
   2-oxoglutarate + L-cysteate(1-) ⇌ 3-sulfonatopyruvate(2-) + L-glutamate  (intracellular)
   Genes: MetaCyc_GC1A_311_MONOMER

11. (R)-2-hydroxyacid:NAD+ oxidoreductase, EC 1.1.1.-, 1.1.1.272, 1.1.1.337
   H(+) + NADH(2-) + 3-sulfonatopyruvate(2-) ⇌ (R)-3-sulfolactate + NAD(+)  (intracellular)

12. S-methyl-5-thio-D-ribulose-1-phosphate hydro-lyase, EC 4.2.1.109
   H2O + 5-(methylsulfanyl)-2,3-dioxopentyl phosphate(2-) ⇌ S-methyl-5-thio-D-ribulose 1-phosphate(2-)  (intracellular)

13. 5-Methylthio-5-deoxy-D-ribose-1-phosphate ketol-isomerase, EC 5.3.1.23
   S-methyl-5-thio-alpha-D-ribose 1-phosphate(2-) ⇌ S-methyl-5-thio-D-ribulose 1-phosphate(2-)  (intracellular)

Subsystem: Cysteine and methionine metabolism